Galactose metabolism in Yarrowia lipolytica
Subsystem of Genome-scale model of Yarrowia lipolytica W29 (yhong075-sketch/iyali26_gem), a genome-scale metabolic model of Yarrowia lipolytica. It holds 5 reactions and 4 genes.

1. galactokinase, EC 2.7.1.6
   ATP + D-galactose -> 2 H+_p+1 + ADP + alpha-D-galactose 1-phosphate  (cytoplasm)
   Genes: YALI1_C18258g [YALI1C18258g]

2. galactose-1-phosphate uridylyltransferase, EC 2.7.7.10, 2.7.7.64, 2.7.7.9
   2 H+_p+1 + UTP + alpha-D-galactose 1-phosphate -> diphosphate + UDP-D-galactose  (cytoplasm)
   Genes: YALI1_F31405g [YALI1F31405g]

3. UDPglucose 4-epimerase, EC 5.1.3.2
   UDP-D-glucose + 2 H+_p+1 <-> UDP-D-galactose  (cytoplasm)
   Genes: COBRAProtein655 [YALI1E31754g]

4. UDPglucose--hexose-1-phosphate uridylyltransferase, EC 2.7.7.12
   UDP-D-glucose + alpha-D-galactose 1-phosphate + 4 H+_p+1 <-> UDP-D-galactose + D-glucose 1-phosphate  (cytoplasm)
   Genes: YALI1_F31405g [YALI1F31405g]

5. UTP-glucose-1-phosphate uridylyltransferase, EC 2.7.7.9
   UTP + D-glucose 1-phosphate <-> 2 H+_p+1 + UDP-D-glucose + diphosphate  (cytoplasm)
   Genes: YALI1_A02775g [YALI1A02775g]